Cardiolipin Biosynthesis CL(12:0/13:0/15:0/15:0) (SMP0189511)

Organism: Homo sapiens
Category: Metabolite Pathway / Metabolic

Reactions among these elements:
1. Dihydroxyacetone phosphate + NADH => Glycerol 3-phosphate + NAD; catalyst: Glycerol-3-phosphate dehydrogenase [NAD(+)], cytoplasmic (GPD1)
2. Lauroyl-CoA + Glycerol 3-phosphate => Coenzyme A + LysoPA(12:0/0:0); catalyst: Glycerol-3-phosphate acyltransferase (GPAM), glycerol-3-phosphate acyltransferase

Proteins:
Glycerol-3-phosphate dehydrogenase [NAD(+)], cytoplasmic (GPD1, P21695); 1-Acyl-sn-glycerol-3-phosphate acyltransferase epsilon (AGPAT5, Q9NUQ2); Phosphatidate cytidylyltransferase 2 (CDS2, O95674); CDP-diacylglycerol--glycerol-3-phosphate 3-phosphatidyltransferase, mitochondrial (PGS1, Q32NB8); Phosphatidylglycerophosphatase and protein-tyrosine phosphatase 1 (PTPMT1, Q8WUK0); Cardiolipin synthase (CRLS1, Q9UJA2); Glycerol-3-phosphate acyltransferase

Genes in the diagram:
GPAM

Metabolites:
CDP-DG(15:0/15:0); Coenzyme A; Cytidine monophosphate; Cytidine triphosphate; Dihydroxyacetone phosphate; Glycerol 3-phosphate; Hydrogen Ion; Lauroyl-CoA; LysoPA(12:0/0:0); NAD; NADH; PG(16:0/16:0); Phosphate; Pyrophosphate; Tridecanoyl-CoA; Water

Description:
Cardiolipin (CL) is an important component of the inner mitochondrial membrane where it constitutes about 20% of the total lipid composition. It is essential for the optimal function of numerous enzymes that are involved in mitochondrial energy metabolism (Wikipedia). Cardiolipin biosynthesis occurs mainly in the mitochondria, but there also exists an alternative synthesis route for CDP-diacylglycerol that takes place in the endoplasmic reticulum. This second route may supplement this pathway. All membrane-localized enzymes are coloured dark green in the image. First, dihydroxyacetone phosphate (or glycerone phosphate) from glycolysis is used by the cytosolic enzyme glycerol-3-phosphate dehydrogenase [NAD(+)] to synthesize sn-glycerol 3-phosphate. Second, the mitochondrial outer membrane enzyme glycerol-3-phosphate acyltransferase esterifies an acyl-group to the sn-1 position of sn-glycerol 3-phosphate to form 1-acyl-sn-glycerol 3-phosphate (lysophosphatidic acid or LPA). Third, the enzyme 1-acyl-sn-glycerol-3-phosphate acyltransferase converts LPA into phosphatidic acid (PA or 1,2-diacyl-sn-glycerol 3-phosphate) by esterifying an acyl-group to the sn-2 position of the glycerol backbone. PA is then transferred to the inner mitochondrial membrane to continue cardiolipin synthesis. Fourth, magnesium-dependent phosphatidate cytidylyltransferase catalyzes the conversion of PA into CDP-diacylglycerol. Fifth, CDP-diacylglycerol--glycerol-3-phosphate 3-phosphatidyltransferase synthesizes phosphatidylglycerophosphate (PGP). Sixth, phosphatidylglycerophosphatase and protein-tyrosine phosphatase dephosphorylates PGP to form phosphatidylglycerol (PG). Last, cardiolipin synthase catalyzes the synthesis of cardiolipin by transferring a phosphatidyl group from a second CDP-diacylglycerol to PG. It requires a divalent metal cation cofactor.

References:
PMID 16678169, PMID 21173190, PMID 22409430, PMID 18238778, PMID 24549054, PMID 7772607, PMID 14702039, PMID 17974005